Pathway: Protein processing in endoplasmic reticulum - Mycobacterium tuberculosis variant bovis BCG Mexico
KEGG pathway mbm04141
Organism: Mycobacterium tuberculosis variant bovis BCG Mexico (Prokaryotes > Bacteria > Actinomycetota > Mycobacterium)
Derived from the reference map by orthology, which does not show that the pathway is active here.
Class: Genetic Information Processing > Folding, sorting and degradation

Genes
- htpG (BCGMEX_2303c): Chaperone protein [K04079]
- hsp (BCGMEX_0258c): Heat shock protein [K13993]
